KBase model GCF_002240355.1: Ubiquinone and other terpenoid-quinone biosynthesis
Organism: Prauserella marina
17 reactions and 21 genes.
The model file names no subsystems; reactions are grouped by the subsystem or pathway that their identifiers have in BiGG, VMH, KEGG or MetaCyc, so a group may be only a fragment of its pathway.

reaction | equation | compartment | EC | gene rule | PMID
rxn03397_c0 | S-Adenosyl-L-methionine + 2-Octaprenyl-6-methoxy-1,4-benzoquinone -> S-Adenosyl-homocysteine + H+ + 2-Octaprenyl-3-methyl-6-methoxy-1,4-benzoquinone | cytosol | 2.1.1.201 | BAY61_RS30340 and BAY61_RS09020 | -
2-Octaprenyl-3-methyl-6-methoxy-1,4-benzoquinone ,NADPH2:oxygen oxidoreductase | NADPH + O2 + H+ + 2-Octaprenyl-3-methyl-6-methoxy-1,4-benzoquinone -> H2O + NADP + 2-Octaprenyl-3-methyl-5-hydroxy-6-methoxy-1,4-benzoquinone | cytosol | 1.14.13.- | - | -
3-demethylubiquinone-9 3-o-methyltransferase | S-Adenosyl-L-methionine + 2-Octaprenyl-3-methyl-5-hydroxy-6-methoxy-1,4-benzoquinone -> S-Adenosyl-homocysteine + H+ + Ubiquinone-8 | cytosol | 2.1.1.64 | - | -
L-Tyrosine:2-oxoglutarate aminotransferase | 2-Oxoglutarate + L-Tyrosine <-> L-Glutamate + p-hydroxyphenylpyruvate | cytosol | 2.6.1.1, 2.6.1.5, 2.6.1.57 | (BAY61_RS12930 and BAY61_RS14515 and BAY61_RS01700 and BAY61_RS10060 and BAY61_RS01690 and BAY61_RS02620 and BAY61_RS24545 and BAY61_RS08370 and BAY61_RS27800) or (BAY61_RS01285 and BAY61_RS08110) | -
4-Hydroxyphenylpyruvate:oxygen oxidoreductase (hydroxylating,decarboxylating) | O2 + p-hydroxyphenylpyruvate <-> CO2 + Homogentisate | cytosol | 1.13.11.27 | BAY61_RS26855 and BAY61_RS18845 | -
rxn04674 | S-Adenosyl-L-methionine + Demethylphylloquinone -> S-Adenosyl-homocysteine + H+ + Vitamin K1 | cytosol | 2.1.1.163 | BAY61_RS30340 and BAY61_RS09020 | -
Chorismate hydroxymutase | Chorismate <-> Isochorismate | cytosol | 5.4.4.2, 5.4.99.6 | BAY61_RS27855 and BAY61_RS22415 | -
2-succinyl-5-enolpyruvyl-6-hydroxy-3-cyclohexene-1-carboxylate synthase | 2-Oxoglutarate + H+ + Isochorismate -> CO2 + 2-Succinyl-5-enolpyruvyl-6-hydroxy-3-cyclohexene-1-carboxylate | cytosol | 2.2.1.9 | BAY61_RS02140 | -
2-succinyl-6-hydroxy-2,4-cyclohexadiene-1-carboxylate synthase | 2-Succinyl-5-enolpyruvyl-6-hydroxy-3-cyclohexene-1-carboxylate -> Pyruvate + SHCHC | cytosol | 4.2.99.20 | - | -
(1R,6R)-6-hydroxy-2-succinylcyclohexa-2,4-diene-1-carboxylate hydrolyase (2-succinylbenzoate-forming) | SHCHC -> H2O + Succinylbenzoate | cytosol | 4.2.1.113 | BAY61_RS28345 | -
O-Succinylbenzoate:CoA ligase (AMP-forming) | ATP + CoA + Succinylbenzoate -> PPi + AMP + H+ + Succinylbenzoyl-CoA | cytosol | 6.2.1.26 | BAY61_RS02130 | -
O-Succinylbenzoyl-CoA 1,4-dihydroxy-2-naphthoate-lyase | Succinylbenzoyl-CoA -> CoA + 1-4-Dihydroxy-2-naphthoate | cytosol | 4.1.3.36 | BAY61_RS02135 | -
4-(2-carboxyphenyl)-4-oxobutanoyl-CoA dehydratase (cyclizing) | H+ + Succinylbenzoyl-CoA -> H2O + 1,4-Dihydroxy-2-naphthoyl-CoA | cytosol | 4.1.3.36 | BAY61_RS02135 | -
S-adenosyl-L-methionine:3-(all-trans-octaprenyl)benzene-1,2-diol 2-O-methyltransferase | S-Adenosyl-L-methionine + 2-Octaprenyl-6-hydroxyphenol -> S-Adenosyl-homocysteine + H+ + 2-Octaprenyl-6-methoxyphenol | cytosol | 2.1.1.222 | - | -
chorismate pyruvate-lyase (4-hydroxybenzoate-forming) | Chorismate -> Pyruvate + 4-Hydroxybenzoate | cytosol | 4.1.3.40 | - | -
all-trans-octaprenyl-diphosphate:4-hydroxybenzoate 3-octaprenyltransferase | 4-Hydroxybenzoate + Farnesylfarnesylgeraniol -> PPi + H+ + 3-Octaprenyl-4-hydroxybenzoate | cytosol | 2.5.1.-, 2.5.1.39 | - | -
3-octaprenyl-4-hydroxybenzoate carboxy-lyase | H+ + 3-Octaprenyl-4-hydroxybenzoate -> CO2 + 2-Octaprenylphenol | cytosol | 4.1.1.- | - | -